LPL_RA11 (Devlin-Moyer/macaw): bisabolene biosynthesis (engineered)
Organism: Lactiplantibacillus plantarum WCFS1
3 reactions and 2 genes.

reaction | equation | compartment | EC | gene rule | PMID
IPPISOM-RXN: isopentenyl pyrophosphate isomerase;isopentenyl diphosphate isomerase;IPP isomerase;isopentenyl-diphosphate delta-isomerase;isopentenyl-diphosphate Delta-isomerase | isopentenyl diphosphate <-> dimethylallyl diphosphate | system | 5.3.3.2 | lp_1732 | -
GPPSYN-RXN: dimethylallyltranstransferase;geranyl diphosphate synthase;geranylpyrophosphate synthase;geranyl pyrophosphate synthase;dimethylallyltransferase | dimethylallyl diphosphate + isopentenyl diphosphate <-> geranyl diphosphate + diphosphate | system | 2.5.1.1 | lp_1602 | -
FPPSYN-RXN: omega,E,E-farnesyl diphosphate synthase;farnesyl pyrophosphate synthase | isopentenyl diphosphate + geranyl diphosphate -> (2E,6E)-farnesyl diphosphate + diphosphate | system | 2.5.1.10 | lp_1602 | -

Genes: lp_1732, lp_1602